Glyoxylate and dicarboxylate metabolism in an organism that the file does not name
Subsystem of Published model iBsu1103, a genome-scale metabolic model of an organism that the file does not name. It holds 15 reactions and 23 genes.
The model file names no subsystems; reactions are grouped by the subsystem or pathway that their identifiers have in BiGG, VMH, KEGG or MetaCyc, so a group may be only a fragment of its pathway.

reaction | equation | compartment | EC | gene rule | PMID
Oxalate carboxy-lyase | H+ + Oxalate -> CO2 + Formate | cytosol | 4.1.1.2 | peg.1870 [peg_DOT_1870] or peg.3330 [peg_DOT_3330] | -
Formate:NAD+ oxidoreductase | NAD + Formate -> NADH + CO2 | cytosol | 1.17.1.9, 1.2.1.2 | peg.3678 [peg_DOT_3678] | -
glycolaldehyde:NAD+ oxidoreductase | H2O + NAD + Glycolaldehyde <-> NADH + 2 H+ + Glycolate | cytosol | 1.2.1.21 | peg.3888 [peg_DOT_3888] or peg.3991 [peg_DOT_3991] or peg.1936 [peg_DOT_1936] or peg.735 [peg_DOT_735] or peg.3801 [peg_DOT_3801] | -
Glycolate:NAD+ oxidoreductase | NAD + Glycolate <-> NADH + Glyoxalate + H+ | cytosol | 1.1.1.26, 1.1.1.29, 1.1.99.14 | peg.3474 [peg_DOT_3474] | -
Glycolate:NADP+ oxidoreductase | NADP + Glycolate <-> NADPH + Glyoxalate + H+ | cytosol | 1.1.1.26, 1.1.1.79 | peg.3474 [peg_DOT_3474] | -
4-Hydroxy-2-oxoglutarate glyoxylate-lyase | 4-Hydroxy-2-oxoglutarate <-> Pyruvate + Glyoxalate | cytosol | 4.1.3.16, 4.1.3.42 | peg.2215 [peg_DOT_2215] | -
(S)-2-Hydroxy-acid:oxygen 2-oxidoreductase | O2 + Glycolate -> H2O2 + Glyoxalate | cytosol | 1.1.3.15 | peg.2871 [peg_DOT_2871] and peg.2872 [peg_DOT_2872] | -
hydrogen-peroxide:hydrogen-peroxide oxidoreductase | 2 H2O2 -> 2 H2O + O2 | cytosol | 1.11.1.21, 1.11.1.6 | peg.3868 [peg_DOT_3868] or peg.3910 [peg_DOT_3910] or peg.881 [peg_DOT_881] | -
(R)-Glycerate:NADP+ oxidoreductase | NADP + Glycerate <-> NADPH + H+ + Tartronate semialdehyde | cytosol | 1.1.1.60 | peg.1398 [peg_DOT_1398] | -
(R)-Glycerate:NAD+ oxidoreductase | NAD + Glycerate <-> NADH + H+ + Tartronate semialdehyde | cytosol | 1.1.1.60 | peg.1398 [peg_DOT_1398] | -
tartrate dehydrogenase | NAD + Tartrate <-> NADH + H+ + Oxaloglycolate | cytosol | 1.1.1.93 | peg.401 [peg_DOT_401] | -
meso-Tartaric acid:NAD+ oxidoreductase | NAD + meso-Tartrate <-> NADH + H+ + Oxaloglycolate | cytosol | 1.1.1.93 | peg.401 [peg_DOT_401] | -
10-Formyltetrahydrofolate amidohydrolase | H2O + 10-Formyltetrahydrofolate -> Formate + H+ + Tetrahydrofolate | cytosol | 3.5.1.10 | peg.1313 [peg_DOT_1313] | -
glycine synthase | NAD + Glycine + Tetrahydrofolate -> NADH + CO2 + NH3 + 5-10-Methylenetetrahydrofolate | cytosol | 1.4.4.2, 1.8.1.4, 2.1.2.10 | peg.2459 [peg_DOT_2459] and peg.2460 [peg_DOT_2460] and peg.2461 [peg_DOT_2461] and peg.3285 [peg_DOT_3285] | -
2-Phosphoglycolate phosphohydrolase | H2O + 2-Phosphoglycolate -> Phosphate + H+ + Glycolate | cytosol | 3.1.3.18 | GROWMATCH | -